AGORA2 Escherichia coli O104 H4 str 11 4623: Glycerophospholipid metabolism (part 1 of 2)
Organism: Escherichia coli O104 H4 str 11 4623
205 reactions and 76 genes.

reaction | equation | compartment | EC | gene rule | PMID
AAGPH: 2-Acyl-1-(1-alkenyl)-sn-glycero-3-phosphate hydrolase | 2-Acyl-1-(1-Alkenyl)-Sn-Glycero-3-Phosphate + H2O ⇌ 1-Alkenyl-2-acylglycerol + 2 H+ + phosphate | cytosol | - | WP_001299673.1 | -
AAGCPT: CDPcholine:1-alkenyl-2-acylglycerol cholinephosphotransferase | 1-Alkenyl-2-acylglycerol + CDPcholine ⇌ Choline plasmalogen + CMP + H+ | cytosol | - | WP_001297350.1 | -
AGPAT: Acetyl-CoA:1-alkyl-sn-glycero-3-phosphate 2-O-acetyltransferase | 1-alkyl-sn-glycerol 3-phosphate(1-) + Acetyl-CoA + H+ ⇌ 2-Acetyl-1-alkyl-sn-glycero-3-phosphate + CoA | cytosol | - | EUJG_RS20575 or WP_000989416.1 | -
AIHPDCOATA: 14-methyl-hexa-decanoyl-ACP[acyl-carrier-protein] transferase | 14-methyl-hexa-decanoyl-ACP + CoA ⇌ acyl carrier protein + fa12coa,Anteiso-C17:0 CoA Anteisoheptadecanoyl-CoA | cytosol | 2.3.1.180 | EUJG_RS24305 or WP_000191371.1 | -
2MBCOATA: 2-methylbutanoyl-CoA[acyl-carrier-protein] transferase | 2-methylbutanoyl-CoA(4-) + acyl carrier protein ⇌ 2-methylbutanoyl-ACP,2-methylbutyryl-ACP + CoA | cytosol | 2.3.1.180 | EUJG_RS24305 or WP_000191371.1 | -
AIPDCOATA: 12-methyl-tetra-decanoyl-ACP[acyl-carrier-protein] transferase | 12-methyl-tetra-decanoyl-ACP + CoA ⇌ acyl carrier protein + fa4coa,Anteiso-C15:0 CoA Anteisopentadecanoyl-CoA | cytosol | 2.3.1.180 | EUJG_RS24305 or WP_000191371.1 | -
IBCOATA: 2-methylpropionyl-CoA[acyl-carrier-protein] transferase | acyl carrier protein + isobutyryl-CoA(4-) ⇌ 2-methylpropionyl-ACP,isobutyryl-ACP + CoA | cytosol | 2.3.1.180 | WP_000191371.1 or EUJG_RS24305 | -
IHDCOATA: 14-methyl-pentadecanoyl-ACP[acyl-carrier-protein] transferase | 14-methyl-pentadecanoyl-ACP + CoA ⇌ acyl carrier protein + fa6coa,Iso-C16:0 CoA Isohexadecanoyl-CoA | cytosol | 2.3.1.180 | EUJG_RS24305 or WP_000191371.1 | -
IHPDCOATA: 15-methyl-hexa-decanoyl-ACP[acyl-carrier-protein] transferase | 15-methyl-hexa-decanoyl-ACP + CoA ⇌ acyl carrier protein + fa11coa, Iso-C17:0 CoA Isoheptadecanoyl-CoA | cytosol | 2.3.1.180 | EUJG_RS24305 or WP_000191371.1 | -
IPDCOATA: 13-methyl-tetra-decanoyl-ACP[acyl-carrier-protein] transferase | 13-methyl-tetra-decanoyl-ACP + CoA ⇌ acyl carrier protein + fa3coa,Iso-C15:0 CoA Isopentadecanoyl-CoA | cytosol | 2.3.1.180 | WP_000191371.1 or EUJG_RS24305 | -
ITDCOATA: 12-methyl-tridecanoyl-ACP[acyl-carrier-protein] transferase | 12-methyl-tridecanoyl-ACP + CoA ⇌ acyl carrier protein + fa1coa,Iso-C14:0 CoA Isotetradecanoyl-CoA | cytosol | 2.3.1.180 | WP_000191371.1 or EUJG_RS24305 | -
IVCOATA: 3-methylbutanoyl-CoA[acyl-carrier-protein] transferase | acyl carrier protein + Isovaleryl-CoA ⇌ 3-methylbutanoyl-ACP,isovaleryl-ACP + CoA | cytosol | 2.3.1.180 | EUJG_RS24305 or WP_000191371.1 | -
PMTCOATA: hexadecanoyl-ACP[acyl-carrier-protein] transferase | CoA + Palmitoyl-ACP (n-C16:0ACP) ⇌ acyl carrier protein + Palmitoyl-CoA (n-C16:0CoA) | cytosol | 2.3.1.180 | EUJG_RS24305 or WP_000191371.1 | -
STCOATA: stearyl-ACP[acyl-carrier-protein] transferase | CoA + Octadecanoyl-ACP (n-C18:0ACP) ⇌ acyl carrier protein + Stearoyl-CoA (n-C18:0CoA) | cytosol | 2.3.1.180 | WP_000191371.1 or EUJG_RS24305 | -
TDCOATA: tetradecanoyl-ACP[acyl-carrier-protein] transferase | CoA + Myristoyl-ACP (n-C14:0ACP) ⇌ acyl carrier protein + Tetradecanoyl-CoA (n-C14:0CoA) | cytosol | 2.3.1.180 | WP_000191371.1 or EUJG_RS24305 | -
ACOAAGPAT140: myristoyl-1-acylglycerol-3-phosphate O-acyltransferase | 1-tetradecanoyl-sn-glycerol 3-phosphate + Tetradecanoyl-CoA (n-C14:0CoA) → CoA + 1,2-ditetradecanoyl-sn-glycerol 3-phosphate | cytosol | 2.3.1.51 | EUJG_RS13505 or WP_000965703.1 | -
DASYN140: CDP-diacylglycerol synthetase (n-C14:0) | CTP + H+ + 1,2-ditetradecanoyl-sn-glycerol 3-phosphate → CDP-1,2-ditetradecanoylglycerol + Diphosphate | cytosol | 2.7.7.41 | EUJG_RS05280 or WP_000922446.1 or EUJG_RS22735 | -
CDAPPA140: CDP-Diacylglycerol pyrophostatase (n-C14:0) | CDP-1,2-ditetradecanoylglycerol + H2O → CMP + 2 H+ + 1,2-ditetradecanoyl-sn-glycerol 3-phosphate | cytosol | 3.6.1.26 | EUJG_RS08710 or WP_000708998.1 | -
PGSA140: Phosphatidylglycerol synthase (n-C14:0) | CDP-1,2-ditetradecanoylglycerol + Glycerol 3-phosphate → CMP + H+ + Phosphatidylglycerophosphate (ditetradecanoyl, n-C14:0) | cytosol | 2.7.8.5 | EUJG_RS22740 or EUJG_RS19415 or WP_001160187.1 | -
PGPP140: phosphatidylglycerol phosphate phosphatase (n-C14:0) | H2O + Phosphatidylglycerophosphate (ditetradecanoyl, n-C14:0) → Phosphatidylglycerol (ditetradecanoyl, n-C14:0) + phosphate | cytosol | 3.1.3.27 | (EUJG_RS04040 or WP_000154044.1) or (EUJG_RS23225 or WP_001256538.1) | -
CLPNS140: myristoyl-cardiolipin synthase | 2 Phosphatidylglycerol (ditetradecanoyl, n-C14:0) ⇌ cardiolipin (tetratetradecanoyl, n-C14:0) + Glycerol | cytosol | 2.7.8.- | EUJG_RS23645 or EUJG_RS02075 | -
CLPNS160: palmitoyl-cardiolipin synthase | 2 Phosphatidylglycerol (dihexadecanoyl, n-C16:0) ⇌ cardiolipin (tetrahexadecanoyl, n-C16:0) + Glycerol | cytosol | 2.7.8.- | EUJG_RS23645 or EUJG_RS02075 | -
CLPNS180: stearoyl-cardiolipin synthase | 2 Phosphatidylglycerol (dioctadecanoyl, n-C18:0) ⇌ cardiolipin (tetraoctadecanoyl, n-C18:0) + Glycerol | cytosol | 2.7.8.- | EUJG_RS23645 or EUJG_RS02075 | -
CLPNSAI15: anteisopentadecanoyl-cardiolipin synthase | 2 Phosphatidylglycerol (12-methyl-tetradecanoyl, anteiso-C15) ⇌ cardiolipin (12-methyl-tetradecanoyl, anteiso-C15) + Glycerol | cytosol | 2.7.8.- | EUJG_RS23645 or EUJG_RS02075 | -
CLPNSAI17: anteisoheptadecanoyl-cardiolipin synthase | 2 Phosphatidylglycerol (14-methyl-hexadecanoyl, anteiso-C17) ⇌ cardiolipin (14-methyl-hexadecanoyl, anteiso-C17) + Glycerol | cytosol | 2.7.8.- | EUJG_RS23645 or EUJG_RS02075 | -
CLPNSI14: isotetradecanoyl-cardiolipin synthase | 2 Phosphatidylglycerol (12-methyltridecanoyl, iso-C14) ⇌ cardiolipin (12-methyl-tridecanoyl, iso-C14) + Glycerol | cytosol | 2.7.8.- | EUJG_RS02075 or EUJG_RS23645 | -
CLPNSI15: isopentadecanoyl-cardiolipin synthase | 2 Phosphatidylglycerol (13-methyltetradecanoyl, iso-C15) ⇌ cardiolipin (13-methyl-tetradecanoyl, iso-C15) + Glycerol | cytosol | 2.7.8.- | EUJG_RS23645 or EUJG_RS02075 | -
CLPNSI16: isohexadecanoyl-cardiolipin synthase | 2 Phosphatidylglycerol (14-methylpentadecanoyl, iso-C16) ⇌ cardiolipin (14-methyl-pentadecanoyl, iso-C16) + Glycerol | cytosol | 2.7.8.- | EUJG_RS02075 or EUJG_RS23645 | -
CLPNSI17: isoheptadecanoyl-cardiolipin synthase | 2 Phosphatidylglycerol (15-methyl-hexadecanoyl, iso-C17) ⇌ cardiolipin (15-methyl-hexadecanoyl, iso-C17) + Glycerol | cytosol | 2.7.8.- | EUJG_RS02075 or EUJG_RS23645 | -
GLYCDx: Glycerol dehydrogenase | Glycerol + NAD+ → glycerone + H+ + NADH | cytosol | 1.1.1.6 | (EUJG_RS03235 or EUJG_RS08570 or WP_000349589.1) or (WP_000349589.1 or EUJG_RS03235 or EUJG_RS08570) | -
GLYK: Glycerol Kinase | ATP + Glycerol → ADP + Glycerol 3-phosphate + H+ | cytosol | 2.7.1.30 | EUJG_RS08670 or WP_000136788.1 | -
G3PAT120: glycerol-3-phosphate acyltransferase (C12:0) | Dodecanoyl-ACP (n-C12:0ACP) + Glycerol 3-phosphate → 1-acyl-sn-glycerol 3-phosphate(2-) + acyl carrier protein | cytosol | 2.3.1.15 | (WP_001272796.1 or EUJG_RS08075) or (EUJG_RS13325 and EUJG_RS24315) | -
AGPAT120: 1-tetradecanoyl-sn-glycerol 3-phosphate O-acyltransferase (n-C12:0) | 1-acyl-sn-glycerol 3-phosphate(2-) + Dodecanoyl-ACP (n-C12:0ACP) → acyl carrier protein + 1,2-didodecanoyl-sn-glycerol 3-phosphate | cytosol | 2.3.1.51 | WP_000965703.1 or EUJG_RS13505 | -
DASYN120: CDP-diacylglycerol synthetase (n-C12:0) | CTP + H+ + 1,2-didodecanoyl-sn-glycerol 3-phosphate → CDP-1,2-didodecanoylglycerol + Diphosphate | cytosol | 2.7.7.41 | EUJG_RS05280 or WP_000922446.1 or EUJG_RS22735 | -
CDAPPA120: CDP-Diacylglycerol pyrophostatase (n-C12:0) | CDP-1,2-didodecanoylglycerol + H2O → CMP + 2 H+ + 1,2-didodecanoyl-sn-glycerol 3-phosphate | cytosol | 3.6.1.26 | WP_000708998.1 or EUJG_RS08710 | -
PGSA120: Phosphatidylglycerol synthase (n-C12:0) | CDP-1,2-didodecanoylglycerol + Glycerol 3-phosphate → CMP + H+ + Phosphatidylglycerophosphate (didodecanoyl, n-C12:0) | cytosol | 2.7.8.5 | EUJG_RS22740 or EUJG_RS19415 or WP_001160187.1 | -
PGPP120: phosphatidylglycerol phosphate phosphatase (n-C14:0) | H2O + Phosphatidylglycerophosphate (didodecanoyl, n-C12:0) → Phosphatidylglycerol (didodecanoyl, n-C12:0) + phosphate | cytosol | 3.1.3.27 | (WP_000154044.1 or EUJG_RS04040) or (WP_001256538.1 or EUJG_RS23225) | -
PSSA120: Phosphatidylserine syntase (n-C12:0) | CDP-1,2-didodecanoylglycerol + L-serine → CMP + H+ + phosphatidylserine (didodecanoyl, n-C12:0) | cytosol | 2.7.8.8 | EUJG_RS15970 | -
PSD120: Phosphatidylserine decarboxylase (n-C12:0) | H+ + phosphatidylserine (didodecanoyl, n-C12:0) → CO2 + phosphatidylethanolamine (didodecanoyl, n-C12:0) | cytosol | 4.1.1.65 | EUJG_RS07295 | -
LPLIPAL1A120: Lysophospholipase L1 (2-acylglycerophosphotidate, n-C12:0) | 1-acyl-sn-glycerol 3-phosphate(2-) + H2O → laurate + Glycerol 3-phosphate + H+ | cytosol | 3.1.1.5 | EUJG_RS09175 or WP_000487654.1 | -
G3PAT140: glycerol-3-phosphate acyltransferase (C14:0) | Glycerol 3-phosphate + Myristoyl-ACP (n-C14:0ACP) → 1-tetradecanoyl-sn-glycerol 3-phosphate + acyl carrier protein | cytosol | 2.3.1.15 | (EUJG_RS08075 or WP_001272796.1) or (EUJG_RS24315 and EUJG_RS13325) | -
AGPAT140: 1-tetradecanoyl-sn-glycerol 3-phosphate O-acyltransferase (n-C14:0) | 1-tetradecanoyl-sn-glycerol 3-phosphate + Myristoyl-ACP (n-C14:0ACP) → acyl carrier protein + 1,2-ditetradecanoyl-sn-glycerol 3-phosphate | cytosol | 2.3.1.51 | EUJG_RS13505 or WP_000965703.1 | -
LPLIPAL1A140: Lysophospholipase L1 (2-acylglycerophosphotidate, n-C14:0) | 1-tetradecanoyl-sn-glycerol 3-phosphate + H2O → Glycerol 3-phosphate + H+ + tetradecanoate (n-C14:0) | cytosol | 3.1.1.5 | WP_000487654.1 or EUJG_RS09175 | -
G3PAT141: glycerol-3-phosphate acyltransferase (C14:1) | Glycerol 3-phosphate + cis-tetradec-7-enoyl-[acyl-carrier protein] (n-C14:1) → 1-tetradec-7-enoyl-sn-glycerol 3-phosphate + acyl carrier protein | cytosol | 2.3.1.15 | (EUJG_RS08075 or WP_001272796.1) or (EUJG_RS24315 and EUJG_RS13325) | -
AGPAT141: 1-tetradec-7-enoyl-sn-glycerol 3-phosphate O-acyltransferase (n-C14:1) | 1-tetradec-7-enoyl-sn-glycerol 3-phosphate + cis-tetradec-7-enoyl-[acyl-carrier protein] (n-C14:1) → acyl carrier protein + 1,2-ditetradec-7-enoyl-sn-glycerol 3-phosphate | cytosol | 2.3.1.51 | WP_000965703.1 or EUJG_RS13505 | -
DASYN141: CDP-diacylglycerol synthetase (n-C14:1) | CTP + H+ + 1,2-ditetradec-7-enoyl-sn-glycerol 3-phosphate → CDP-1,2-ditetradec-7-enoylglycerol + Diphosphate | cytosol | 2.7.7.41 | EUJG_RS05280 or WP_000922446.1 or EUJG_RS22735 | -
CDAPPA141: CDP-Diacylglycerol pyrophostatase (n-C14:1) | CDP-1,2-ditetradec-7-enoylglycerol + H2O → CMP + 2 H+ + 1,2-ditetradec-7-enoyl-sn-glycerol 3-phosphate | cytosol | 3.6.1.26 | WP_000708998.1 or EUJG_RS08710 | -
PGSA141: Phosphatidylglycerol synthase (n-C14:1) | CDP-1,2-ditetradec-7-enoylglycerol + Glycerol 3-phosphate → CMP + H+ + Phosphatidylglycerophosphate (ditetradec-7-enoyl, n-C14:1) | cytosol | 2.7.8.5 | WP_001160187.1 or EUJG_RS22740 or EUJG_RS19415 | -
PGPP141: phosphatidylglycerol phosphate phosphatase (n-C14:1) | H2O + Phosphatidylglycerophosphate (ditetradec-7-enoyl, n-C14:1) → Phosphatidylglycerol (ditetradec-7-enoyl, n-C14:1) + phosphate | cytosol | 3.1.3.27 | (EUJG_RS04040 or WP_000154044.1) or (WP_001256538.1 or EUJG_RS23225) | -
PSSA141: Phosphatidylserine syntase (n-C14:1) | CDP-1,2-ditetradec-7-enoylglycerol + L-serine → CMP + H+ + phosphatidylserine (ditetradec-7-enoyl, n-C14:1) | cytosol | 2.7.8.8 | EUJG_RS15970 | -
PSD141: Phosphatidylserine decarboxylase (n-C14:1) | H+ + phosphatidylserine (ditetradec-7-enoyl, n-C14:1) → CO2 + phosphatidylethanolamine (ditetradec-7-enoyl, n-C14:1) | cytosol | 4.1.1.65 | EUJG_RS07295 | -
LPLIPAL1A141: Lysophospholipase L1 (2-acylglycerophosphotidate, n-C14:1) | 1-tetradec-7-enoyl-sn-glycerol 3-phosphate + H2O → Glycerol 3-phosphate + H+ + tetradecenoate (n-C14:1) | cytosol | 3.1.1.5 | WP_000487654.1 or EUJG_RS09175 | -
G3PAT160: glycerol-3-phosphate acyltransferase (C16:0) | Glycerol 3-phosphate + Palmitoyl-ACP (n-C16:0ACP) → 1-hexadecanoyl-sn-glycerol 3-phosphate + acyl carrier protein | cytosol | 2.3.1.15 | (EUJG_RS08075 or WP_001272796.1) or (EUJG_RS24315 and EUJG_RS13325) | -
ACOAAGPAT160: palmitoyl-1-acylglycerol-3-phosphate O-acyltransferase | 1-hexadecanoyl-sn-glycerol 3-phosphate + Palmitoyl-CoA (n-C16:0CoA) → CoA + 1,2-dihexadecanoyl-sn-glycerol 3-phosphate | cytosol | 2.3.1.51 | WP_000965703.1 or EUJG_RS13505 | -
DASYN160: CDP-diacylglycerol synthetase (n-C16:0) | CTP + H+ + 1,2-dihexadecanoyl-sn-glycerol 3-phosphate → CDP-1,2-dihexadecanoylglycerol + Diphosphate | cytosol | 2.7.7.41 | EUJG_RS05280 or EUJG_RS22735 or WP_000922446.1 | -
CDAPPA160: CDP-Diacylglycerol pyrophostatase (n-C16:0) | CDP-1,2-dihexadecanoylglycerol + H2O → CMP + 2 H+ + 1,2-dihexadecanoyl-sn-glycerol 3-phosphate | cytosol | 3.6.1.26 | EUJG_RS08710 or WP_000708998.1 | -
PGSA160: Phosphatidylglycerol synthase (n-C16:0) | CDP-1,2-dihexadecanoylglycerol + Glycerol 3-phosphate → CMP + H+ + Phosphatidylglycerophosphate (dihexadecanoyl, n-C16:0) | cytosol | 2.7.8.5 | EUJG_RS19415 or EUJG_RS22740 or WP_001160187.1 | -
PGPP160: phosphatidylglycerol phosphate phosphatase (n-C16:0) | H2O + Phosphatidylglycerophosphate (dihexadecanoyl, n-C16:0) → Phosphatidylglycerol (dihexadecanoyl, n-C16:0) + phosphate | cytosol | 3.1.3.27 | (WP_000154044.1 or EUJG_RS04040) or (EUJG_RS23225 or WP_001256538.1) | -
PSSA160: Phosphatidylserine syntase (n-C16:0) | CDP-1,2-dihexadecanoylglycerol + L-serine → CMP + H+ + phosphatidylserine (dihexadecanoyl, n-C16:0) | cytosol | 2.7.8.8 | EUJG_RS15970 | -
PSD160: Phosphatidylserine decarboxylase (n-C16:0) | H+ + phosphatidylserine (dihexadecanoyl, n-C16:0) → CO2 + phosphatidylethanolamine (dihexadecanoyl, n-C16:0) | cytosol | 4.1.1.65 | EUJG_RS07295 | -
AGPAT160: 1-hexadecanoyl-sn-glycerol 3-phosphate O-acyltransferase (n-C16:0) | 1-hexadecanoyl-sn-glycerol 3-phosphate + Palmitoyl-ACP (n-C16:0ACP) → acyl carrier protein + 1,2-dihexadecanoyl-sn-glycerol 3-phosphate | cytosol | 2.3.1.51 | EUJG_RS13505 or WP_000965703.1 | -
LPLIPAL1A160: Lysophospholipase L1 (2-acylglycerophosphotidate, n-C16:0) | 1-hexadecanoyl-sn-glycerol 3-phosphate + H2O → Glycerol 3-phosphate + H+ + Hexadecanoate (n-C16:0) | cytosol | 3.1.1.5 | WP_000487654.1 or EUJG_RS09175 | -
G3PAT161: glycerol-3-phosphate acyltransferase (C16:1) | Glycerol 3-phosphate + cis-hexadec-9-enoyl-[acyl-carrier protein] (n-C16:1) → 1-hexadec-9-enoyl-sn-glycerol 3-phosphate + acyl carrier protein | cytosol | 2.3.1.15 | (EUJG_RS08075 or WP_001272796.1) or (EUJG_RS13325 and EUJG_RS24315) | -
AGPAT161: 1-hexadec-7-enoyl-sn-glycerol 3-phosphate O-acyltransferase (n-C16:1) | 1-hexadec-9-enoyl-sn-glycerol 3-phosphate + cis-hexadec-9-enoyl-[acyl-carrier protein] (n-C16:1) → acyl carrier protein + 1,2-dihexadec-9-enoyl-sn-glycerol 3-phosphate | cytosol | 2.3.1.51 | WP_000965703.1 or EUJG_RS13505 | -
DASYN161: CDP-diacylglycerol synthetase (n-C16:1) | CTP + H+ + 1,2-dihexadec-9-enoyl-sn-glycerol 3-phosphate → CDP-1,2-dihexadec-9-enoylglycerol + Diphosphate | cytosol | 2.7.7.41 | EUJG_RS22735 or WP_000922446.1 or EUJG_RS05280 | -
CDAPPA161: CDP-Diacylglycerol pyrophostatase (n-C16:1) | CDP-1,2-dihexadec-9-enoylglycerol + H2O → CMP + 2 H+ + 1,2-dihexadec-9-enoyl-sn-glycerol 3-phosphate | cytosol | 3.6.1.26 | EUJG_RS08710 or WP_000708998.1 | -
PGSA161: Phosphatidylglycerol synthase (n-C16:1) | CDP-1,2-dihexadec-9-enoylglycerol + Glycerol 3-phosphate → CMP + H+ + Phosphatidylglycerophosphate (dihexadec-9-enoyl, n-C16:1) | cytosol | 2.7.8.5 | WP_001160187.1 or EUJG_RS22740 or EUJG_RS19415 | -
PGPP161: phosphatidylglycerol phosphate phosphatase (n-C16:1) | H2O + Phosphatidylglycerophosphate (dihexadec-9-enoyl, n-C16:1) → Phosphatidylglycerol (dihexadec-9-enoyl, n-C16:1) + phosphate | cytosol | 3.1.3.27 | (WP_000154044.1 or EUJG_RS04040) or (EUJG_RS23225 or WP_001256538.1) | -
PSSA161: Phosphatidylserine syntase (n-C16:1) | CDP-1,2-dihexadec-9-enoylglycerol + L-serine → CMP + H+ + phosphatidylserine (dihexadec-9-enoyl, n-C16:1) | cytosol | 2.7.8.8 | EUJG_RS15970 | -
PSD161: Phosphatidylserine decarboxylase (n-C16:1) | H+ + phosphatidylserine (dihexadec-9-enoyl, n-C16:1) → CO2 + phosphatidylethanolamine (dihexadec-9enoyl, n-C16:1) | cytosol | 4.1.1.65 | EUJG_RS07295 | -
LPLIPAL1A161: Lysophospholipase L1 (2-acylglycerophosphotidate, n-C16:1) | 1-hexadec-9-enoyl-sn-glycerol 3-phosphate + H2O → Glycerol 3-phosphate + H+ + Hexadecenoate (n-C16:1) | cytosol | 3.1.1.5 | EUJG_RS09175 or WP_000487654.1 | -
G3PAT180: glycerol-3-phosphate acyltransferase (C18:0) | Glycerol 3-phosphate + Octadecanoyl-ACP (n-C18:0ACP) → 1-octadecanoyl-sn-glycerol 3-phosphate + acyl carrier protein | cytosol | 2.3.1.15 | (EUJG_RS08075 or WP_001272796.1) or (EUJG_RS24315 and EUJG_RS13325) | -
ACOAAGPAT180: stearoyl-1-acylglycerol-3-phosphate O-acyltransferase | 1-octadecanoyl-sn-glycerol 3-phosphate + Stearoyl-CoA (n-C18:0CoA) → CoA + 1,2-dioctadecanoyl-sn-glycerol 3-phosphate | cytosol | 2.3.1.51 | WP_000965703.1 or EUJG_RS13505 | -
DASYN180: CDP-diacylglycerol synthetase (n-C18:0) | CTP + H+ + 1,2-dioctadecanoyl-sn-glycerol 3-phosphate → CDP-1,2-dioctadecanoylglycerol + Diphosphate | cytosol | 2.7.7.41 | EUJG_RS05280 or WP_000922446.1 or EUJG_RS22735 | -
CDAPPA180: CDP-Diacylglycerol pyrophostatase (n-C18:0) | CDP-1,2-dioctadecanoylglycerol + H2O → CMP + 2 H+ + 1,2-dioctadecanoyl-sn-glycerol 3-phosphate | cytosol | 3.6.1.26 | WP_000708998.1 or EUJG_RS08710 | -
PGSA180: Phosphatidylglycerol synthase (n-C18:0) | CDP-1,2-dioctadecanoylglycerol + Glycerol 3-phosphate → CMP + H+ + Phosphatidylglycerophosphate (dioctadecanoyl, n-C18:0) | cytosol | 2.7.8.5 | WP_001160187.1 or EUJG_RS22740 or EUJG_RS19415 | -
PGPP180: phosphatidylglycerol phosphate phosphatase (n-C18:0) | H2O + Phosphatidylglycerophosphate (dioctadecanoyl, n-C18:0) → Phosphatidylglycerol (dioctadecanoyl, n-C18:0) + phosphate | cytosol | 3.1.3.27 | (WP_000154044.1 or EUJG_RS04040) or (EUJG_RS23225 or WP_001256538.1) | -
PSSA180: Phosphatidylserine syntase (n-C18:0) | CDP-1,2-dioctadecanoylglycerol + L-serine → CMP + H+ + phosphatidylserine (dioctadecanoyl, n-C18:0) | cytosol | 2.7.8.8 | EUJG_RS15970 | -
PSD180: Phosphatidylserine decarboxylase (n-C18:0) | H+ + phosphatidylserine (dioctadecanoyl, n-C18:0) → CO2 + phosphatidylethanolamine (dioctadecanoyl, n-C18:0) | cytosol | 4.1.1.65 | EUJG_RS07295 | -
AGPAT180: 1-octadecanoyl-sn-glycerol 3-phosphate O-acyltransferase (n-C18:0) | 1-octadecanoyl-sn-glycerol 3-phosphate + Octadecanoyl-ACP (n-C18:0ACP) → acyl carrier protein + 1,2-dioctadecanoyl-sn-glycerol 3-phosphate | cytosol | 2.3.1.51 | WP_000965703.1 or EUJG_RS13505 | -
LPLIPAL1A180: Lysophospholipase L1 (2-acylglycerophosphotidate, n-C18:0) | 1-octadecanoyl-sn-glycerol 3-phosphate + H2O → Glycerol 3-phosphate + H+ + octadecanoate (n-C18:0) | cytosol | 3.1.1.5 | WP_000487654.1 or EUJG_RS09175 | -
G3PAT181: glycerol-3-phosphate acyltransferase (C18:1) | Glycerol 3-phosphate + cis-octadec-11-enoyl-[acyl-carrier protein] (n-C18:1) → 1-octadec-11-enoyl-sn-glycerol 3-phosphate + acyl carrier protein | cytosol | 2.3.1.15 | (WP_001272796.1 or EUJG_RS08075) or (EUJG_RS24315 and EUJG_RS13325) | -
AGPAT181: 1-octadec-7-enoyl-sn-glycerol 3-phosphate O-acyltransferase (n-C18:1) | 1-octadec-11-enoyl-sn-glycerol 3-phosphate + cis-octadec-11-enoyl-[acyl-carrier protein] (n-C18:1) → acyl carrier protein + 1,2-dioctadec-11-enoyl-sn-glycerol 3-phosphate | cytosol | 2.3.1.51 | WP_000965703.1 or EUJG_RS13505 | -
DASYN181: CDP-diacylglycerol synthetase (n-C18:1) | CTP + H+ + 1,2-dioctadec-11-enoyl-sn-glycerol 3-phosphate → CDP-1,2-dioctadec-11-enoylglycerol + Diphosphate | cytosol | 2.7.7.41 | EUJG_RS05280 or EUJG_RS22735 or WP_000922446.1 | -
CDAPPA181: CDP-Diacylglycerol pyrophostatase (n-C18:1) | CDP-1,2-dioctadec-11-enoylglycerol + H2O → CMP + 2 H+ + 1,2-dioctadec-11-enoyl-sn-glycerol 3-phosphate | cytosol | 3.6.1.26 | WP_000708998.1 or EUJG_RS08710 | -
PGSA181: Phosphatidylglycerol synthase (n-C18:1) | CDP-1,2-dioctadec-11-enoylglycerol + Glycerol 3-phosphate → CMP + H+ + Phosphatidylglycerophosphate (dioctadec-11-enoyl, n-C18:1) | cytosol | 2.7.8.5 | EUJG_RS22740 or EUJG_RS19415 or WP_001160187.1 | -
PGPP181: phosphatidylglycerol phosphate phosphatase (n-C18:1) | H2O + Phosphatidylglycerophosphate (dioctadec-11-enoyl, n-C18:1) → Phosphatidylglycerol (dioctadec-11-enoyl, n-C18:1) + phosphate | cytosol | 3.1.3.27 | (EUJG_RS04040 or WP_000154044.1) or (WP_001256538.1 or EUJG_RS23225) | -
PSSA181: Phosphatidylserine syntase (n-C18:1) | CDP-1,2-dioctadec-11-enoylglycerol + L-serine → CMP + H+ + phosphatidylserine (dioctadec-11-enoyl, n-C18:1) | cytosol | 2.7.8.8 | EUJG_RS15970 | -
PSD181: Phosphatidylserine decarboxylase (n-C18:1) | H+ + phosphatidylserine (dioctadec-11-enoyl, n-C18:1) → CO2 + phosphatidylethanolamine (dioctadec-11-enoyl, n-C18:1) | cytosol | 4.1.1.65 | EUJG_RS07295 | -
LPLIPAL1A181: Lysophospholipase L1 (2-acylglycerophosphotidate, n-C18:1) | 1-octadec-11-enoyl-sn-glycerol 3-phosphate + H2O → Glycerol 3-phosphate + H+ + octadecenoate (n-C18:1) | cytosol | 3.1.1.5 | EUJG_RS09175 or WP_000487654.1 | -
G3PATAI15: anteisopentadecanoyl-glycerol-3-phosphate O-acyltransferase | fa4coa,Anteiso-C15:0 CoA Anteisopentadecanoyl-CoA + Glycerol 3-phosphate + H+ → 1-anteisopentadecanoyl-sn-glycerol 3-phosphate (12-methyl-tetradecanoyl, anteiso-C15) + CoA | cytosol | 2.3.1.15 | (WP_001272796.1 or EUJG_RS08075) or (EUJG_RS24315 and EUJG_RS13325) | -
ACOAAGPATAI15: anteisopentadecanoyl-1-acylglycerol-3-phosphate O-acyltransferase | 1-anteisopentadecanoyl-sn-glycerol 3-phosphate (12-methyl-tetradecanoyl, anteiso-C15) + fa4coa,Anteiso-C15:0 CoA Anteisopentadecanoyl-CoA → CoA + H+ + 1,2-dianteisopentadecanoyl-sn-glycerol 3-phosphate (12-methyl-tetradecanoyl, anteiso-C15) | cytosol | 2.3.1.51 | WP_000965703.1 or EUJG_RS13505 | -
DASYNAI15: anteisopentadecanoyl-phosphatidate cytidylyltransferase | CTP + H+ + 1,2-dianteisopentadecanoyl-sn-glycerol 3-phosphate (12-methyl-tetradecanoyl, anteiso-C15) → CDP-1,2-dianteisopentadecanoylglycerol (12-methyl-tetradecanoyl, anteiso-C15) + Diphosphate | cytosol | 2.7.7.41 | EUJG_RS05280 or WP_000922446.1 or EUJG_RS22735 | -
PGSAAI15: anteisopentadecanoyl-CDPdiacylglycerolsn-glycerol-3-phosphate 3-phosphatidyltransferase | CDP-1,2-dianteisopentadecanoylglycerol (12-methyl-tetradecanoyl, anteiso-C15) + Glycerol 3-phosphate → CMP + H+ + Phosphatidylglycerophosphate (12-methyl-tetradecanoyl, anteiso-C15) | cytosol | 2.7.8.5 | EUJG_RS22740 or EUJG_RS19415 or WP_001160187.1 | -
PGPPAI15: anteisopentadecanoyl-Phosphatidylglycerophosphate phosphohydrolase | H2O + Phosphatidylglycerophosphate (12-methyl-tetradecanoyl, anteiso-C15) → Phosphatidylglycerol (12-methyl-tetradecanoyl, anteiso-C15) + phosphate | cytosol | 3.1.3.27 | (WP_000154044.1 or EUJG_RS04040) or (EUJG_RS23225 or WP_001256538.1) | -
PSSAAI15: anteisopentadecanoyl-CDPdiacylglycerol-serine O-phosphatidyltransferase | CDP-1,2-dianteisopentadecanoylglycerol (12-methyl-tetradecanoyl, anteiso-C15) + L-serine → CMP + H+ + Phosphatidylserine (12-methyl-tetradecanoyl, anteiso-C15) | cytosol | 2.7.8.8 | EUJG_RS15970 | -
PSDAI15: anteisopentadecanoyl-phosphatidylserine decarboxylase | H+ + Phosphatidylserine (12-methyl-tetradecanoyl, anteiso-C15) → CO2 + Phosphatidylethanolamine (12-methyl-tetradecanoyl, anteiso-C15) | cytosol | 4.1.1.65 | EUJG_RS07295 | -
G3PATAI17: anteisoheptadecanoyl-glycerol-3-phosphate O-acyltransferase | fa12coa,Anteiso-C17:0 CoA Anteisoheptadecanoyl-CoA + Glycerol 3-phosphate → 1-anteisoheptadecanoyl-sn-glycerol 3-phosphate (14-methyl-hexadecanoyl, anteiso-C17) + CoA | cytosol | 2.3.1.15 | (EUJG_RS08075 or WP_001272796.1) or (EUJG_RS24315 and EUJG_RS13325) | -
ACOAAGPATAI17: anteisoheptadecanoyl-1-acylglycerol-3-phosphate O-acyltransferase | 1-anteisoheptadecanoyl-sn-glycerol 3-phosphate (14-methyl-hexadecanoyl, anteiso-C17) + fa12coa,Anteiso-C17:0 CoA Anteisoheptadecanoyl-CoA → CoA + 1,2-dianteisoheptadecanoyl-sn-glycerol 3-phosphate (14-methyl-hexadecanoyl, anteiso-C17) | cytosol | 2.3.1.51 | EUJG_RS13505 or WP_000965703.1 | -
DASYNAI17: anteisoheptadecanoyl-phosphatidate cytidylyltransferase | CTP + H+ + 1,2-dianteisoheptadecanoyl-sn-glycerol 3-phosphate (14-methyl-hexadecanoyl, anteiso-C17) → CDP-1,2-dianteisoheptadecanoylglycerol (14-methyl-hexadecanoyl, anteiso-C17) + Diphosphate | cytosol | 2.7.7.41 | EUJG_RS05280 or EUJG_RS22735 or WP_000922446.1 | -
PGSAAI17: anteisoheptadecanoyl-CDPdiacylglycerolsn-glycerol-3-phosphate 3-phosphatidyltransferase | CDP-1,2-dianteisoheptadecanoylglycerol (14-methyl-hexadecanoyl, anteiso-C17) + Glycerol 3-phosphate → CMP + H+ + Phosphatidylglycerophosphate (14-methyl-hexadecanoyl, anteiso-C17) | cytosol | 2.7.8.5 | WP_001160187.1 or EUJG_RS19415 or EUJG_RS22740 | -
PGPPAI17: anteisoheptadecanoyl-Phosphatidylglycerophosphate phosphohydrolase | H2O + Phosphatidylglycerophosphate (14-methyl-hexadecanoyl, anteiso-C17) → Phosphatidylglycerol (14-methyl-hexadecanoyl, anteiso-C17) + phosphate | cytosol | 3.1.3.27 | (WP_000154044.1 or EUJG_RS04040) or (WP_001256538.1 or EUJG_RS23225) | -
PSSAAI17: anteisoheptadecanoyl-CDPdiacylglycerol-serine O-phosphatidyltransferase | CDP-1,2-dianteisoheptadecanoylglycerol (14-methyl-hexadecanoyl, anteiso-C17) + L-serine → CMP + H+ + Phosphatidylserine (14-methyl-hexadecanoyl, anteiso-C17) | cytosol | 2.7.8.8 | EUJG_RS15970 | -